One subsystem of KBase model GCF_000092845.1, a genome-scale metabolic model of Brachyspira murdochii DSM 12563: 7 reactions and 2 genes.
The model file names no subsystems; reactions are grouped by the subsystem or pathway that their identifiers have in BiGG, VMH, KEGG or MetaCyc, so a group may be only a fragment of its pathway.

- L-Glutamine + Chorismate <=> L-Glutamate + ADC in the cytosol. chorismate:L-glutamine aminotransferase (EC 2.6.1.85), encoded by BMUR_RS10700. KEGG R01716.
- ATP + L-Glutamate + Dihydropteroate => ADP + Phosphate + H+ + Dihydrofolate in the cytosol. 7,8-dihydropteroate:L-glutamate ligase (ADP-forming) (EC 6.3.2.12, 6.3.2.17), encoded by BMUR_RS03395. KEGG R02237.
- ATP + L-Glutamate + Tetrahydrofolate => ADP + Phosphate + H+ + THF-L-glutamate in the cytosol. Tetrahydrofolate:L-glutamate gamma-ligase (ADP-forming) (EC 6.3.2.17), encoded by BMUR_RS03395. KEGG R00942.
- ADC => Pyruvate + H+ + ABEE in the cytosol. 4-amino-4-deoxychorismate pyruvate-lyase (EC 4.1.3.38), no gene assigned. KEGG R05553.
- ABEE + 6-hydroxymethyl dihydropterin => H2O + Dihydropteroate in the cytosol. 2-amino-4-hydroxy-6-hydroxymethyl-7,8-dihydropteridine:4-aminobenzoate 2-amino-4-hydroxydihydropteridine-6-methenyltransferase (EC 2.5.1.15), no gene assigned. KEGG R03066.
- 3 H2O + 7,8-Dihydroneopterin 3'-triphosphate => 3 Phosphate + 3 H+ + Dihydroneopterin in the cytosol. 2-Amino-4-hydroxy-6-(erythro-1,2,3-trihydroxypropyl) dihydropteridine triphosphate phosphohydrolase (alkaline optimum) (EC 3.1.3.1), no gene assigned. KEGG R04620.
- Dihydroneopterin => Glycolaldehyde + 6-hydroxymethyl dihydropterin in the cytosol. 2-amino-4-hydroxy-6-(D-erythro-1,2,3-trihydroxypropyl)-7,8-dihydropteridine glycolaldehyde-lyase (EC 4.1.2.25), no gene assigned. KEGG R03504.

Subsystem: Folate biosynthesis